One subsystem of EMBL GEMs Mycobacterium tuberculosis H37Rv, a genome-scale metabolic model of Mycobacterium tuberculosis H37Rv: 29 reactions and 20 genes.
The model file names no subsystems; reactions are grouped by the subsystem or pathway that their identifiers have in BiGG, VMH, KEGG or MetaCyc, so a group may be only a fragment of its pathway.

1. Chloride transport out via proton antiport (2:1) (periplasm)
   H+ [cytosol] + 2 Chloride [periplasm] → 2 Chloride [cytosol] + H+ [periplasm]

2. Cobalt (Co+2) ABC transporter (periplasm)
   ATP [cytosol] + Co2+ [cytosol] + H2O [cytosol] → ADP [cytosol] + H+ [cytosol] + Phosphate [cytosol] + Co2+ [periplasm]
   Genes: ctpG [NP_216508_1] or ctpJ [NP_218260_1]

3. Cobalt (Co+2) transport out via proton antiport (periplasm)
   Co2+ [cytosol] + H+ [periplasm] → H+ [cytosol] + Co2+ [periplasm]
   Genes: Rv2025c [NP_216541_1]

4. Copper (Cu+2) ABC transporter (periplasm), EC 3.6.3.4
   ATP [cytosol] + Cu2+ [cytosol] + H2O [cytosol] → ADP [cytosol] + H+ [cytosol] + Phosphate [cytosol] + Cu2+ [periplasm]
   Genes: ctpG [NP_216508_1]

5. FMNH2-dependent monooxygenase (methanesulfonate), EC 1.14.14.5
   Reduced FMN + Methanesulfonate + O2 → Formaldehyde + FMN + H+ + H2O + Sulfite  (cytosol)
   Genes: Rv0791c [NP_215306_1]

6. Iron (II) transport via ABC system (periplasm)
   ATP [cytosol] + H2O [cytosol] + Fe2+ [periplasm] → ADP [cytosol] + Fe2+ [cytosol] + H+ [cytosol] + Phosphate [cytosol]
   Genes: Rv0078 [NP_214592_1] or obg [NP_216956_1]

7. Iron (II) transport in via proton symport (periplasm)
   Fe2+ [periplasm] + H+ [periplasm] → Fe2+ [cytosol] + H+ [cytosol]
   Genes: mntH [YP_177767_1]

8. Fe-enterobactin transport via ABC system (periplasm), EC 3.6.3.34
   ATP [cytosol] + H2O [cytosol] + Fe-enterobactin [periplasm] → ADP [cytosol] + Fe-enterobactin [cytosol] + H+ [cytosol] + Phosphate [cytosol]

9. Fe-enterobactin reduction (Fe(III)-unloading)
   FADH2 + 2 Fe-enterobactin → 2 Enterochelin + FAD + 2 Fe2+ + 2 H+  (cytosol)

10. Enterochelin transport (secretion periplasm)
   Enterochelin [periplasm] + H+ [periplasm] → H+ [cytosol] + Enterochelin [extracellular space]
   Genes: pstS3 [YP_177768_1]

11. Magnesium (Mg+2) ABC transporter (ubtake, periplasm), EC 3.6.3.2
   ATP [cytosol] + H2O [cytosol] + Magnesium [periplasm] → ADP [cytosol] + H+ [cytosol] + Magnesium [cytosol] + Phosphate [cytosol]
   Genes: mgtE [NP_214876_1] or mgtC [NP_216327_1]

12. Manganese (Mn+2) transport out via proton antiport (periplasm)
   Mn2+ [cytosol] + H+ [periplasm] → H+ [cytosol] + Mn2+ [periplasm]
   Genes: Rv2025c [NP_216541_1]

13. Molybdate transport via ABC system (periplasm), EC 3.6.3.29
   ATP [cytosol] + H2O [cytosol] + Molybdate [periplasm] → ADP [cytosol] + H+ [cytosol] + Molybdate [cytosol] + Phosphate [cytosol]
   Genes: modA [NP_216373_1] and modC [NP_216375_1]

14. Sodium proton antiporter (H:NA is 1.5) (periplasm)
   2 Sodium [cytosol] + 3 H+ [periplasm] → 3 H+ [cytosol] + 2 Sodium [periplasm]
   Genes: arsB1 [YP_177899_1]

15. Ammonia reversible transport (periplasm)
   Ammonium [periplasm] ⇌ Ammonium [cytosol]
   Genes: none (spontaneous)

16. Nickle (Ni+2) ABC transporter (periplasm), EC 3.6.3.24
   ATP [cytosol] + H2O [cytosol] + Nickel [cytosol] → ADP [cytosol] + H+ [cytosol] + Phosphate [cytosol] + Nickel [periplasm]
   Genes: ctpG [NP_216508_1]

17. Nickle (Ni+2) transport out via proton antiport (periplasm)
   Nickel [cytosol] + H+ [periplasm] → H+ [cytosol] + Nickel [periplasm]
   Genes: Rv2025c [NP_216541_1]

18. Phosphate transport via ABC system (uptake, periplasm), EC 3.6.3.27
   ATP [cytosol] + H2O [cytosol] + Phosphate [periplasm] → ADP [cytosol] + H+ [cytosol] + 2 Phosphate [cytosol]
   Genes: pstC2 [NP_215444_1] and pstA1 [NP_215445_2] and pstB [NP_215448_1] and pstS1 [YP_177770_1]

19. Salmochelin S4 Fe III transport via ABC system periplasm
   ATP [cytosol] + H2O [cytosol] + Salmochelin-S4-Fe-III [periplasm] → ADP [cytosol] + H+ [cytosol] + Phosphate [cytosol] + Salmochelin-S4-Fe-III [cytosol]

20. Salmochelin S4 Fe III reduction Fe III unloading
   FADH2 + 2 Salmochelin-S4-Fe-III → FAD + 2 Fe2+ + 2 H+ + 2 Salmochelin-S4  (cytosol)

21. Salmochelin S4 transport secretion periplasm
   H+ [periplasm] + Salmochelin-S4 [periplasm] → H+ [cytosol] + Salmochelin-S4 [extracellular space]

22. Sulfate transport in via proton symport (periplasm to cytoplasm)
   H+ [periplasm] + Sulfate [periplasm] → H+ [cytosol] + Sulfate [cytosol]

23. Zinc (Zn+2) ABC transporter, efflux (periplasm), EC 3.6.3.5
   ATP [cytosol] + H2O [cytosol] + Zinc [cytosol] → ADP [cytosol] + H+ [cytosol] + Phosphate [cytosol] + Zinc [periplasm]
   Genes: ctpG [NP_216508_1]

24. Zinc (Zn+2) transport out via proton antiport (periplasm)
   Zinc [cytosol] + H+ [periplasm] → H+ [cytosol] + Zinc [periplasm]
   Genes: Rv2025c [NP_216541_1]

25. Cadmium (Cd+2) ABC transporter (periplasm), EC 3.6.3.46
   ATP [cytosol] + Cadmium [cytosol] + H2O [cytosol] → ADP [cytosol] + H+ [cytosol] + Phosphate [cytosol] + Cadmium [periplasm]
   Genes: ctpG [NP_216508_1]

26. Cadmium (+2) transport in via permease (no H+)
   Cadmium [periplasm] → Cadmium [cytosol]

27. Cadmium (Cd+2) transport out via proton antiport (periplasm)
   Cadmium [cytosol] + H+ [periplasm] → H+ [cytosol] + Cadmium [periplasm]
   Genes: Rv2025c [NP_216541_1]

28. Potassium transport in via proton symport (periplasm)
   H+ [periplasm] + Potassium [periplasm] → H+ [cytosol] + Potassium [cytosol]
   Genes: ceoB [YP_177900_1]

29. Potassium transport out via proton antiport (periplasm)
   Potassium [cytosol] + H+ [periplasm] → H+ [cytosol] + Potassium [periplasm]
   Genes: Rv3200c [NP_217716_1] or Rv3237c [NP_217754_1]

Genes: ctpG, Rv2025c, ctpJ, Rv0791c, Rv0078, obg, mntH, pstS3, ceoB, Rv3200c, Rv3237c, mgtE, mgtC, modA, modC, arsB1, pstC2, pstA1, pstB, pstS1

Subsystem: Inorganic Ion Transport and Metabolism